One subsystem of AGORA2 Bacillus cereus BAG2X1 1, a genome-scale metabolic model of Bacillus cereus BAG2X1 1, version 2.01: 5 reactions and 7 genes.

1. salicylate,NADH:oxygen oxidoreductase, EC 1.14.13.1
   4-Hydroxymethylsalicylate + 2 H+ + NADH + O2 => 4-Hydroxymethylcatechol + CO2 + H2O + NAD+  (cytosol)
   Genes: ICU_RS14155

2. salicylate,NADH:oxygen oxidoreductase, EC 1.14.13.1
   2 H+ + m-Cresotic acid + NADH + O2 => 4-Methylcatechol + CO2 + H2O + NAD+  (cytosol)
   Genes: ICU_RS14155

3. Spore photoproduct lyase (EC 4.1.99.-)
   2-Methylnaphthalene + Fumarate => Naphthyl-2-methyl-succinic acid  (cytosol)
   Genes: WP_001064151.1 or ICU_RS14890 or ICU_RS06005 or WP_000802103.1

4. Acetyl-CoA:acetoacetyl-CoA transferase, alpha subunit (EC 2.8.3.8), EC 2.8.3.-
   Naphthyl-2-methyl-succinic acid + Succinyl-CoA <=> Naphthyl-2-methyl-succinyl-CoA + Succinate  (cytosol)
   Genes: ICU_RS13755 and ICU_RS13760

5. salicylate,NADH:oxygen oxidoreductase, EC 1.14.13.1
   3-Methylsalicylate + 2 H+ + NADH + O2 => 3-Methylcatechol + CO2 + H2O + NAD+  (cytosol)
   Genes: ICU_RS14155

Subsystem: Naphthalene degradation